One subsystem of 1357 (emmaatlls/git_repository_emma), a genome-scale metabolic model of an organism or community that the file does not name: 14 reactions and 32 genes.
The model file names no subsystems; reactions are grouped by the subsystem or pathway that their identifiers have in BiGG, VMH, KEGG or MetaCyc, so a group may be only a fragment of its pathway.

- Adenosine 5'-phosphosulfate + ATP → ADP + H+ + 3'-Phosphoadenylyl sulfate in the cytosol. Adenylyl-sulfate kinase (EC 2.7.1.25), encoded by DGOLGJ_04196 or (DGOLGJ_02451 and DGOLGJ_02453).
- 3'-Phosphoadenylyl sulfate + Reduced thioredoxin → 2 H+ + Adenosine 3',5'-bisphosphate + Sulfite + Oxidized thioredoxin in the cytosol. Phosphoadenylyl-sulfate reductase (thioredoxin) (EC 1.8.4.8), encoded by DGOLGJ_03640 or DGOLGJ_03728 or (DGOLGJ_00465 and DGOLGJ_02856) or (DGOLGJ_00465 and DGOLGJ_03728) or (DGOLGJ_00465 and DGOLGJ_03972).
- H2O + Adenosine 3',5'-bisphosphate → AMP + Phosphate in the cytosol. 3',5'-bisphosphate nucleotidase (EC 3.1.3.7, 3.1.3.97), encoded by DGOLGJ_02246 or DGOLGJ_03793.
- 5 H+ + 3 NADPH + Sulfite → 3 H2O + Hydrogen sulfide + 3 NADP+ in the cytosol. Sulfite reductase (NADPH2) (EC 1.8.1.2), encoded by DGOLGJ_02672 or DGOLGJ_03533 or (DGOLGJ_01508 and DGOLGJ_02511).
- O-Acetyl-L-serine + Hydrogen sulfide → Acetate + L-Cysteine + H+ in the cytosol. Cysteine synthase (EC 2.5.1.47, 2.5.1.65), encoded by DGOLGJ_04565 or DGOLGJ_04701 or DGOLGJ_05144.
- L-Cysteine + H2O → Hydrogen sulfide + Ammonium + Pyruvate in the cytosol. Cysteine Desulfhydrase (EC 4.4.1.1, 4.4.1.28, 4.4.1.8), encoded by DGOLGJ_03302 or DGOLGJ_03304 or DGOLGJ_05123.
- 2-Oxoglutarate + L-Cysteine → L-Glutamate + Mercaptopyruvate in the cytosol. Cysteine transaminase (EC 2.6.1.1, 2.6.1.3), encoded by DGOLGJ_01965 or DGOLGJ_04306.
- Hydrogen cyanide + Mercaptopyruvate → H+ + Pyruvate + Thiocyanate in the cytosol. 3-mercaptopyruvate sulfurtransferase (EC 2.8.1.2), encoded by DGOLGJ_03805.
- Glutaredoxin (reduced) + 3'-Phosphoadenylyl sulfate → Glutaredoxin (oxidized) + 2 H+ + Adenosine 3',5'-bisphosphate + Sulfite in the cytosol. Phosphoadenylyl-sulfate reductase (glutaredoxin) (EC 1.8.4.8), encoded by DGOLGJ_04836 or (DGOLGJ_00465 and DGOLGJ_01430) or (DGOLGJ_00465 and DGOLGJ_03858).
- Cys Gly + H2O → L-Cysteine + Glycine in the cytosol. Alanyl aminopeptidase (cys-gly) (EC 3.4.11.1, 3.4.11.2, 3.4.11.23, 3.4.13.-, 3.4.13.18), encoded by DGOLGJ_00174 or DGOLGJ_02383 or DGOLGJ_02499 or DGOLGJ_04628.
- D-Cysteine + H2O → Hydrogen sulfide + Ammonium + Pyruvate in the cytosol. D-cysteine desulfhydrase (EC 4.4.1.15), encoded by DGOLGJ_00167 or DGOLGJ_03304.
- Acetyl-CoA + L-Serine ⇌ O-Acetyl-L-serine + CoA in the cytosol. Serine O-acetyltransferase (EC 2.3.1.30), encoded by DGOLGJ_03999.
- O-Acetyl-L-serine + Thiosulfate → Acetate + S-Sulfo-L-cysteine in the cytosol. O-acetyl-L-serine sulfhydrylase (EC 2.5.1.47), encoded by DGOLGJ_04701.
- 2 Reduced glutathione + S-Sulfo-L-cysteine → L-Cysteine + Oxidized glutathione + H+ + Sulfite in the cytosol. S-sulfo-L-cysteine sulfite lyase, no gene assigned.

Genes: DGOLGJ_04196, DGOLGJ_02451, DGOLGJ_02453, DGOLGJ_00174, DGOLGJ_02383, DGOLGJ_02499, DGOLGJ_04628, DGOLGJ_02246, DGOLGJ_03793, DGOLGJ_00167, DGOLGJ_03304, DGOLGJ_03302, DGOLGJ_05123, DGOLGJ_04565, DGOLGJ_04701, DGOLGJ_05144, DGOLGJ_01965, DGOLGJ_04306, DGOLGJ_03805, DGOLGJ_03640, DGOLGJ_03728, DGOLGJ_00465, DGOLGJ_02856, DGOLGJ_03972, DGOLGJ_04836, DGOLGJ_01430, DGOLGJ_03858, DGOLGJ_03999, DGOLGJ_02672, DGOLGJ_03533, DGOLGJ_01508, DGOLGJ_02511

Subsystem: Cysteine Metabolism